One subsystem of 374_genome (pavan-kumar-s/community_modelling), a genome-scale metabolic model of an organism or community that the file does not name: 25 reactions and 1 gene.

1. 2,5-dioxopentanoate:NADP+ 5-oxidoreductase, EC 1.2.1.3, 1.1.1.70
   H2O + NADP + 2,5-Dioxopentanoate <=> 2 H+ + 2-Oxoglutarate + NADPH  (cytosol)
   Genes: NODE_2_489665_488328

2. Acetaldehyde:NAD+ oxidoreductase, EC 1.2.1.3, 1.1.1.70
   H2O + NAD + Acetaldehyde => 2 H+ + NADH + Acetate  (cytosol)
   Genes: NODE_2_489665_488328

3. 3-aminopropanal:NAD+ oxidoreductase, EC 1.2.1.3, 1.1.1.70
   2 H+ + NADH + beta-Alanine <=> H2O + NAD + 3-Aminopropanal  (cytosol)
   Genes: NODE_2_489665_488328

4. D-Glyceraldehyde:NAD+ oxidoreductase, EC 1.2.1.3, 1.1.1.70
   H2O + NAD + D-Glyceraldehyde => 2 H+ + NADH + Glycerate  (cytosol)
   Genes: NODE_2_489665_488328

5. 4-Aminobutyraldehyde:NAD+ oxidoreductase, EC 1.2.1.3, 1.1.1.70
   H2O + NADP + 4-Aminobutanal => 2 H+ + NADPH + GABA  (cytosol)
   Genes: NODE_2_489665_488328

6. 4-aminobutanal:NAD+ 1-oxidoreductase, EC 1.2.1.3, 1.1.1.70
   H2O + NAD + 4-Aminobutanal => 2 H+ + NADH + GABA  (cytosol)
   Genes: NODE_2_489665_488328

7. Indole-3-acetaldehyde:NAD+ oxidoreductase, EC 1.2.1.3, 1.1.1.70
   H2O + NAD + Indoleacetaldehyde <=> 2 H+ + NADH + Indoleacetate  (cytosol)
   Genes: NODE_2_489665_488328

8. 2-Propyn-1-al:NAD+ oxidoreductase, EC 1.2.1.3, 1.1.1.70
   H2O + NAD + 2-Propyn-1-al <=> 2 H+ + NADH + Propynoate  (cytosol)
   Genes: NODE_2_489665_488328

9. D-Glucuronolactone:NAD+ oxidoreductase, EC 1.2.1.3, 1.1.1.70
   2 H2O + NAD + Glucurone => 3 H+ + NADH + D-Glucarate  (cytosol)
   Genes: NODE_2_489665_488328

10. 4-Trimethylammoniobutanal:NAD+ 1-oxidoreductase, EC 1.2.1.3, 1.1.1.70
   H2O + NAD + 4-Trimethylammoniobutanal <=> 2 H+ + NADH + gamma-butyrobetaine  (cytosol)
   Genes: NODE_2_489665_488328

11. 3,4-Dihydroxyphenylacetaldehyde:NAD+ oxidoreductase, EC 1.2.1.3, 1.1.1.70
   H2O + NAD + Protocatechuatealdehyde <=> 2 H+ + NADH + Homoprotocatechuate  (cytosol)
   Genes: NODE_2_489665_488328

12. (S)-Methylmalonate semialdehyde:NAD+ oxidoreductase, EC 1.2.1.3, 1.1.1.70
   H2O + NAD + 3-Oxo-2-methylpropanoate <=> 2 H+ + NADH + Methylmalonate  (cytosol)
   Genes: NODE_2_489665_488328

13. Imidazole acetaldehyde:NAD+ oxidoreductase, EC 1.2.1.3, 1.1.1.70
   H2O + NAD + Imidazole acetaldehyde <=> 2 H+ + NADH + 4-Imidazoleacetate  (cytosol)
   Genes: NODE_2_489665_488328

14. 3alpha,7alpha-Dihydroxy-5beta-cholestan-26-al:NAD+ oxidoreductase, EC 1.2.1.3, 1.1.1.70
   H2O + NAD + 3alpha,7alpha-Dihydroxy-5beta-cholestan-26-al <=> 2 H+ + NADH + 3alpha,7alpha-Dihydroxy-5beta-cholestanate  (cytosol)
   Genes: NODE_2_489665_488328

15. 3,4-Dihydroxymandelaldehyde:NAD+ oxidoreductase, EC 1.2.1.3, 1.1.1.70
   H2O + NAD + 3,4-Dihydroxymandelaldehyde <=> 2 H+ + NADH + Dihydroxymandelic acid  (cytosol)
   Genes: NODE_2_489665_488328

16. 3-Methoxy-4-hydroxyphenylglycolaldehyde:NAD+ oxidoreductase, EC 1.2.1.3, 1.1.1.70
   H2O + NAD + 3-Methoxy-4-hydroxyphenylglycolaldehyde <=> 2 H+ + NADH + Vanillylmandelic acid  (cytosol)
   Genes: NODE_2_489665_488328

17. 5-Hydroxyindoleacetaldehyde:NAD+ oxidoreductase, EC 1.2.1.3, 1.1.1.70
   H2O + NAD + 5-Hydroxyindoleacetaldehyde <=> 2 H+ + NADH + 5-Hydroxyindoleacetate  (cytosol)
   Genes: NODE_2_489665_488328

18. N4-Acetylaminobutanal:NAD+ oxidoreductase, EC 1.2.1.3, 1.1.1.70
   H2O + NAD + N4-Acetylaminobutanal <=> 2 H+ + NADH + 4-Acetamidobutanoate  (cytosol)
   Genes: NODE_2_489665_488328

19. Chloroacetaldehyde:NAD+ oxidoreductase, EC 1.2.1.3, 1.1.1.70
   H2O + NAD + 2-Chloroethanal <=> 2 H+ + NADH + Chloroacetic acid  (cytosol)
   Genes: NODE_2_489665_488328

20. Aldehyde:NAD+ oxidoreductase, EC 1.2.1.3, 1.1.1.70
   H2O + NAD + Perillaldehyde <=> 2 H+ + NADH + Perillic acid  (cytosol)
   Genes: NODE_2_489665_488328

21. 1-octanal dehydrogenase (NAD+), EC 1.2.1.3, 1.1.1.70
   H2O + NAD + octanal <=> 2 H+ + NADH + octanoate  (cytosol)
   Genes: NODE_2_489665_488328

22. fatty aldehyde dehydrogenase, EC 1.2.1.3, 1.1.1.70
   H2O + NAD + 1-Octanal <=> 2 H+ + NADH + octanoate  (cytosol)
   Genes: NODE_2_489665_488328

23. aldehyde dehydrogenase, putative / antiquitin, putative, EC 1.2.1.3, 1.1.1.70
   H2O + NADP + Acetaldehyde => 2 H+ + NADPH + Acetate  (cytosol)
   Genes: NODE_2_489665_488328

24. 3-Butyn-1-al:NAD+ oxidoreductase, EC 1.2.1.3, 1.1.1.70
   H2O + NAD + 3-Butyn-1-al <=> 2 H+ + NADH + 3-Butynoate  (cytosol)
   Genes: NODE_2_489665_488328

25. ALDEHYDE DEHYDROGENASE, EC 1.2.1.3, 1.1.1.70
   H2O + NAD + 2-Oxopropanal => 2 H+ + NADH + Pyruvate  (cytosol)
   Genes: NODE_2_489665_488328

Subsystem: fatty acid alpha-oxidation II